One subsystem of Rectum.out.p_ctg.gfa.seq.fa.len.circular.fa.160 (ParkinsonLab/ChickenGIT_modeling), a genome-scale metabolic model of an organism or community that the file does not name: 33 reactions.

1. Butanoate:CoA ligase (AMP-forming), EC 6.2.1.3
   ATP + CoA + Butyrate => H+ + AMP + PPi + Butyryl-CoA  (cytosol)

2. Palmitate:CoA ligase (AMP-forming), EC 6.2.1.3
   ATP + CoA + Palmitate => H+ + AMP + PPi + Palmitoyl-CoA  (cytosol)

3. FACOAL140(ISO), EC 6.2.1.3
   ATP + CoA + fa1 => AMP + PPi + fa1coa  (cytosol)

4. FACOAL150(anteiso), EC 6.2.1.3
   ATP + CoA + fa4 => AMP + PPi + fa4coa  (cytosol)

5. FACOAL150(ISO), EC 6.2.1.3
   ATP + CoA + fa3 => AMP + PPi + fa3coa  (cytosol)

6. FACOAL160(ISO), EC 6.2.1.3
   ATP + CoA + fa6 => AMP + PPi + fa6coa  (cytosol)

7. FACOAL170(anteiso), EC 6.2.1.3
   ATP + CoA + fa12 => AMP + PPi + fa12coa  (cytosol)

8. FACOAL170(ISO), EC 6.2.1.3
   ATP + CoA + fa11 => AMP + PPi + fa11coa  (cytosol)

9. acyl-coenzyme A ligase, EC 6.2.1.3
   ATP + CoA + Myristic acid => H+ + AMP + PPi + Myristoyl-CoA  (cytosol)

10. fatty-acid-CoA ligase (decanoate transport via vectoral Co-A coupling), EC 6.2.1.3
   ATP [cytosol] + CoA [cytosol] + H+ [extracellular space] + Decanoate [extracellular space] => 2 H+ [cytosol] + AMP [cytosol] + PPi [cytosol] + Decanoyl-CoA [cytosol]

11. fatty-acid-CoA ligase (dodecanoate transport via vectoral Co-A coupling), EC 6.2.1.3
   ATP [cytosol] + CoA [cytosol] + H+ [extracellular space] + ddca [extracellular space] => 2 H+ [cytosol] + AMP [cytosol] + PPi [cytosol] + Lauroyl-CoA [cytosol]

12. fatty-acid-CoA ligase (tetradecanoate transport via vectoral Co-A coupling), EC 6.2.1.3
   ATP [cytosol] + CoA [cytosol] + H+ [extracellular space] + Myristic acid [extracellular space] => 2 H+ [cytosol] + AMP [cytosol] + PPi [cytosol] + Myristoyl-CoA [cytosol]

13. fatty-acid-CoA ligase (tetradecenoate transport via vectoral Co-A coupling), EC 6.2.1.3
   ATP [cytosol] + CoA [cytosol] + H+ [extracellular space] + tetradecenoate [extracellular space] => H+ [cytosol] + AMP [cytosol] + PPi [cytosol] + Tetradecenoyl-CoA [cytosol]

14. fatty-acid-CoA ligase (hexadecanoate transport via vectoral Co-A coupling), EC 6.2.1.3
   ATP [cytosol] + CoA [cytosol] + H+ [extracellular space] + Palmitate [extracellular space] => 2 H+ [cytosol] + AMP [cytosol] + PPi [cytosol] + Palmitoyl-CoA [cytosol]

15. fatty-acid-CoA ligase (hexadecenoate transport via vectoral Co-A coupling), EC 6.2.1.3
   ATP [cytosol] + CoA [cytosol] + H+ [extracellular space] + hexadecenoate [extracellular space] => H+ [cytosol] + AMP [cytosol] + PPi [cytosol] + Hexadecenoyl-CoA [cytosol]

16. fatty-acid-CoA ligase (octadecanoate transport via vectoral Co-A coupling), EC 6.2.1.3
   ATP [cytosol] + CoA [cytosol] + H+ [extracellular space] + ocdca [extracellular space] => 2 H+ [cytosol] + AMP [cytosol] + PPi [cytosol] + strcoa [cytosol]

17. fatty-acid-CoA ligase (octadecenoate transport via vectoral Co-A coupling), EC 6.2.1.3
   ATP [cytosol] + CoA [cytosol] + H+ [extracellular space] + octadecenoate [extracellular space] => H+ [cytosol] + AMP [cytosol] + PPi [cytosol] + Octadecenoyl-CoA [cytosol]

18. fatty-acid-CoA ligase (hexanoate transport via vectoral Co-A coupling), EC 6.2.1.3
   ATP [cytosol] + CoA [cytosol] + H+ [extracellular space] + Hexanoate [extracellular space] => 2 H+ [cytosol] + AMP [cytosol] + PPi [cytosol] + Hexanoyl-CoA [cytosol]

19. fatty-acid-CoA ligase (octanoate transport via vectoral Co-A coupling), EC 6.2.1.3
   ATP [cytosol] + CoA [cytosol] + H+ [extracellular space] + octanoate [extracellular space] => 2 H+ [cytosol] + AMP [cytosol] + PPi [cytosol] + Octanoyl-CoA [cytosol]

20. octanoyl-CoA ligase, EC 6.2.1.3
   ATP + CoA + octanoate => H+ + AMP + PPi + Octanoyl-CoA  (cytosol)

21. fatty-acid--CoA ligase (octadecynoate), EC 6.2.1.3
   ATP + CoA + octadecynoate => AMP + PPi + Octadecynoyl-CoA  (cytosol)

22. acyl-coenzyme A ligase, EC 6.2.1.3
   ATP + CoA + ocdca => H+ + AMP + PPi + strcoa  (cytosol)

23. acyl-coenzyme A ligase, EC 6.2.1.3
   ATP + CoA + ddca => H+ + AMP + PPi + Lauroyl-CoA  (cytosol)

24. fatty-acid--CoA ligase (decanoate), peroxisomal, EC 6.2.1.3
   ATP + CoA + Decanoate => H+ + AMP + PPi + Decanoyl-CoA  (cytosol)

25. fatty-acid--CoA ligase (Iso-C16:1), EC 6.2.1.3
   ATP + CoA + Fatty acid (Iso-C16:1) <=> H+ + AMP + PPi + Iso-C16:1 CoA  (cytosol)

26. fatty-acid--CoA ligase (anteiso-C17:1), EC 6.2.1.3
   ATP + CoA + Fatty acid (Anteiso-C17:1) <=> H+ + AMP + PPi + Anteiso-C17:1 CoA  (cytosol)

27. fatty-acid--CoA ligase (Iso-C17:1), EC 6.2.1.3
   ATP + CoA + Fatty acid (Iso-C17:1) <=> H+ + AMP + PPi + Iso-C17:1 CoA  (cytosol)

28. fatty-acid--CoA ligase (Iso-C14:0), EC 6.2.1.3
   ATP + CoA + fa1 => AMP + PPi + Iso-C14:0 CoA  (cytosol)

29. fatty-acid--CoA ligase (anteiso-C15:0), EC 6.2.1.3
   ATP + CoA + fa4 => AMP + PPi + Anteiso-C15:0 CoA  (cytosol)

30. fatty-acid--CoA ligase (Iso-C15:0), EC 6.2.1.3
   ATP + CoA + fa3 => AMP + PPi + Iso-C15:0 CoA  (cytosol)

31. fatty-acid--CoA ligase (Iso-C16:0), EC 6.2.1.3
   ATP + CoA + fa6 => AMP + PPi + Iso-C16:0 CoA  (cytosol)

32. fatty-acid--CoA ligase (Iso-C17:0), EC 6.2.1.3
   ATP + CoA + fa11 => AMP + PPi + Iso-C17:0 CoA  (cytosol)

33. acyl coa transferase (c18:1(c9)), EC 6.2.1.3
   ATP + CoA + Oleate => H+ + AMP + PPi + cis-octadec-9-enoyl-coa  (cytosol)

Subsystem: fatty acid salvage